DNA replication - Sphingobium sp. WTD-1
KEGG pathway spwt03030
Organism: Sphingobium sp. WTD-1 (Prokaryotes > Bacteria > Alphaproteobacteria > Sphingobium)
Genes are placed on KEGG's reference pathway by orthology. The organism may not use every step.
Only part of this genome's gene assignments is listed here.
Class: Genetic Information Processing > Replication and repair

A complex network of interacting proteins and enzymes is required for DNA replication. Generally, DNA replication follows a multistep enzymatic pathway. At the DNA replication fork, a DNA helicase (DnaB or MCM complex) precedes the DNA synthetic machinery and unwinds the duplex parental DNA in cooperation with the SSB or RPA. On the leading strand, replication occurs continuously in a 5 to 3 direction, whereas on the lagging strand, DNA replication occurs discontinuously by synthesis and joining of short Okazaki fragments. In prokaryotes, the leading strand replication apparatus consists of a DNA polymerase (pol III core), a sliding clamp (beta), and a clamp loader (gamma delta complex). The DNA primase (DnaG) is needed to form RNA primers. Normally, during replication of the lagging-strand DNA template, an RNA primer is removed either by an RNase H or by the 5 to 3 exonuclease activity of DNA pol I, and the DNA ligase joins the Okazaki fragments. In eukaryotes, three DNA polymerases (alpha, delta, and epsilon) have been identified. DNA primase forms a permanent complex with DNA polymerase alpha. PCNA and RFC function as a clamp and a clamp loader. FEN 1 and RNase H1 remove the RNA from the Okazaki fragments and DNA ligase I joins the DNA.

## Genes
- ligA (N6H05_21720): DNA ligase (NAD+) [K01972; EC 6.5.1.2]
- dnaG (N6H05_20555): DNA primase [K02316; EC 2.7.7.101]
- polA (N6H05_10955): DNA polymerase I [K02335; EC 2.7.7.7]
- dnaE (N6H05_12835): DNA polymerase III subunit alpha [K02337; EC 2.7.7.7]
- dnaN (N6H05_00915): DNA polymerase III subunit beta [K02338; EC 2.7.7.7]
- dnaQ (N6H05_04300): DNA polymerase III subunit epsilon [K02342; EC 2.7.7.7]
- N6H05_25300: single-stranded DNA-binding protein [K03111]
- rnhA (N6H05_11965): ribonuclease HI [K03469; EC 3.1.26.4]
